lane122s000531_bin.1.o (franciscozorrilla/soil_auxo): Cofactor and Prosthetic Group Metabolism
Organism: an organism or community that the file does not name
4 reactions and 2 genes.
The model file names no subsystems; reactions are grouped by the subsystem or pathway that their identifiers have in BiGG, VMH, KEGG or MetaCyc, so a group may be only a fragment of its pathway.

reaction | equation | compartment | EC | gene rule | PMID
AMPAH: Aminopyrimidine aminohydrolase | H2O + Thiamin → 4-Amino-5-hydroxymethyl-2-methylpyrimidine + 4-Methyl-5-(2-hydroxyethyl)-thiazole + H+ | cytosol | - | - | -
HETZK_1: Hydroxyethylthiazole kinase | 4-Methyl-5-(2-hydroxyethyl)-thiazole + ATP → 4-Methyl-5-(2-phosphoethyl)-thiazole + ADP + H+ | cytosol | - | - | -
HPPK2_1: 6-hydroxymethyl-dihydropterin pyrophosphokinase | 6-hydroxymethyl dihydropterin + ATP → 6-hydroxymethyl-dihydropterin pyrophosphate + AMP + H+ | cytosol | - | - | -
THIORDXi: Hydrogen peroxide reductase (thioredoxin) | Hydrogen peroxide + Reduced thioredoxin → 2 H2O + Oxidized thioredoxin | cytosol | 1.11.1.15, 1.11.1.16 | k141_2_flag_1_multi_165_9900_len_397522_71 or (k141_26_flag_0_multi_179_9835_len_128054_70 and k141_2_flag_1_multi_165_9900_len_397522_71) | -

Genes: k141_2_flag_1_multi_165_9900_len_397522_71, k141_26_flag_0_multi_179_9835_len_128054_70